BiGGr 562_61702: Reactions with no subsystem (part 4 of 4)
Organism: Escherichia coli (genome 562.61702)
580 reactions and 255 genes.

444. Lysophospholipase L1 (2-acylglycerophosphotidate, n-C18:1) (periplasm)
   1-octadec-11-enoyl-sn-glycerol 3-phosphate + H2O => sn-glycerol 3-phosphate(2-) + hydron + oleate  (periplasm)
   Genes: HBOKIJIA_01058

445. Phosphatidate phosphatase (periplasmic, n-C18:1)
   H2O + 1,2-dioctadec-11-enoyl-sn-glycerol 3-phosphate => 1,2-di-[(11Z)-octadecenoyl]glycerol + phosphate  (periplasm)
   Genes: HBOKIJIA_01936

446. Phospholipase A1 (phosphatidylglycerol, n-C18:1) (periplasm)
   H2O + Phosphatidylglycerol (dioctadec-11-enoyl, n-C18:1) => 2-Acyl-sn-glycero-3-phosphoglycerol (n-C18:1) + hydron + oleate  (periplasm)
   Genes: HBOKIJIA_04578

447. Phospholipase A2 (phosphatidylglycerol, n-C18:1) (periplasm)
   H2O + Phosphatidylglycerol (dioctadec-11-enoyl, n-C18:1) => 1-Acyl-sn-glycero-3-phosphoglycerol (n-C18:1) + hydron + oleate  (periplasm)
   Genes: HBOKIJIA_04578

448. Lysophospholipase L1 (2-acylglycerophosphoglycerol, n-C18:1) (periplasm)
   1-Acyl-sn-glycero-3-phosphoglycerol (n-C18:1) + H2O => sn-glycero-3-phosphoglycerol(1-) + hydron + oleate  (periplasm)
   Genes: HBOKIJIA_01058

449. Cardiolipin synthase (periplasmic, n-C12:0)
   2 Phosphatidylglycerol (didodecanoyl, n-C12:0) <=> Cardiolipin (tetradodecanoyl, n-C12:0) + glycerol  (periplasm)
   Genes: HBOKIJIA_01404 or HBOKIJIA_01906

450. Cardiolipin hydrolase (periplasm, n-C12:0)
   Cardiolipin (tetradodecanoyl, n-C12:0) + H2O => hydron + 1,2-didodecanoyl-sn-glycerol 3-phosphate + Phosphatidylglycerol (didodecanoyl, n-C12:0)  (periplasm)

451. Phosphatidate phosphatase (periplasmic, n-C12:0)
   H2O + 1,2-didodecanoyl-sn-glycerol 3-phosphate => 1,2-dilauroyl-sn-glycerol + phosphate  (periplasm)
   Genes: HBOKIJIA_01936

452. Phospholipase A2 (phosphatidate, n-C12:0) (periplasm)
   H2O + 1,2-didodecanoyl-sn-glycerol 3-phosphate => 1-lauroyl-sn-glycerol 3-phosphate(2-) + dodecanoate + hydron  (periplasm)
   Genes: HBOKIJIA_04578

453. Phospholipase A1 (phosphatidate, n-C12:0) (periplasm)
   H2O + 1,2-didodecanoyl-sn-glycerol 3-phosphate => 2-dodecanoyl-sn-glycerol 3-phosphate + dodecanoate  (periplasm)
   Genes: HBOKIJIA_04578

454. Phospholipase A1 (phosphatidylglycerol, n-C12:0) (periplasm)
   H2O + Phosphatidylglycerol (didodecanoyl, n-C12:0) => 2-Acyl-sn-glycero-3-phosphoglycerol (n-C12:0) + dodecanoate + hydron  (periplasm)
   Genes: HBOKIJIA_04578

455. Phospholipase A2 (phosphatidylglycerol, n-C12:0) (periplasm)
   H2O + Phosphatidylglycerol (didodecanoyl, n-C12:0) => 1-Acyl-sn-glycero-3-phosphoglycerol (n-C12:0) + dodecanoate + hydron  (periplasm)
   Genes: HBOKIJIA_04578

456. Lysophospholipase L1 (2-acylglycerophosphoglycerol, n-C12:0) (periplasm)
   1-Acyl-sn-glycero-3-phosphoglycerol (n-C12:0) + H2O => dodecanoate + sn-glycero-3-phosphoglycerol(1-) + hydron  (periplasm)
   Genes: HBOKIJIA_01058

457. Cardiolipin synthase (periplasmic, n-C16:0)
   2 Phosphatidylglycerol (dihexadecanoyl, n-C16:0) <=> Cardiolipin (tetrahexadecanoyl, n-C16:0) + glycerol  (periplasm)
   Genes: HBOKIJIA_01404 or HBOKIJIA_01906

458. Cardiolipin hydrolase (periplasm, n-C16:0)
   Cardiolipin (tetrahexadecanoyl, n-C16:0) + H2O => hydron + 1,2-dihexadecanoyl-sn-glycerol-3-phosphate(2-) + Phosphatidylglycerol (dihexadecanoyl, n-C16:0)  (periplasm)

459. Apolipoprotein N-acyltransferase (phosphatidylglycerol, periplasm)
   Applipoprotein + Phosphatidylglycerol (dihexadecanoyl, n-C16:0) => 2-Acyl-sn-glycero-3-phosphoglycerol (n-C16:0) + Lipoprotein  (periplasm)
   Genes: HBOKIJIA_02386 and HBOKIJIA_01206

460. Phospholipase A2 (phosphatidylglycerol, n-C16:0) (periplasm)
   H2O + Phosphatidylglycerol (dihexadecanoyl, n-C16:0) => 1-hexadecanoyl-sn-glycero-3-phospho-(1'-sn-glycerol)(1-) + hydron + hexadecanoate  (periplasm)
   Genes: HBOKIJIA_04578

461. Phospholipase A1 (phosphatidylglycerol, n-C16:0) (periplasm)
   H2O + Phosphatidylglycerol (dihexadecanoyl, n-C16:0) => 2-Acyl-sn-glycero-3-phosphoglycerol (n-C16:0) + hydron + hexadecanoate  (periplasm)
   Genes: HBOKIJIA_04578

462. Phospholipase A1 (phosphatidate, n-C16:0) (periplasm)
   H2O + 1,2-dihexadecanoyl-sn-glycerol-3-phosphate(2-) => 2-hexadecanoyl-sn-glycerol 3-phosphate + hexadecanoate  (periplasm)
   Genes: HBOKIJIA_04578

463. Cardiolipin synthase (periplasmic, n-C16:1)
   2 Phosphatidylglycerol (dihexadec-9-enoyl, n-C16:1) <=> Cardiolipin (tetrahexadec-9-enoyl, n-C16:1) + glycerol  (periplasm)
   Genes: HBOKIJIA_01906 or HBOKIJIA_01404

464. Cardiolipin hydrolase (periplasm, n-C16:1)
   Cardiolipin (tetrahexadec-9-enoyl, n-C16:1) + H2O => hydron + 1,2-dihexadec-9-enoyl-sn-glycerol 3-phosphate + Phosphatidylglycerol (dihexadec-9-enoyl, n-C16:1)  (periplasm)

465. Phosphatidate phosphatase (periplasmic, n-C16:1)
   H2O + 1,2-dihexadec-9-enoyl-sn-glycerol 3-phosphate => 1,2-di-palmitoleoyl-2-sn-glycerol + phosphate  (periplasm)
   Genes: HBOKIJIA_01936

466. Phospholipase A2 (phosphatidate, n-C16:1) (periplasm)
   H2O + 1,2-dihexadec-9-enoyl-sn-glycerol 3-phosphate => 1-hexadec-9-enoyl-sn-glycerol 3-phosphate + hydron + palmitoleate  (periplasm)
   Genes: HBOKIJIA_04578

467. Lysophospholipase L1 (2-acylglycerophosphotidate, n-C16:1) (periplasm)
   1-hexadec-9-enoyl-sn-glycerol 3-phosphate + H2O => sn-glycerol 3-phosphate(2-) + hydron + palmitoleate  (periplasm)
   Genes: HBOKIJIA_01058

468. Phospholipase A1 (phosphatidate, n-C16:1) (periplasm)
   H2O + 1,2-dihexadec-9-enoyl-sn-glycerol 3-phosphate => 2-hexadec-9-enoyl-sn-glycerol 3-phosphate + palmitoleate  (periplasm)
   Genes: HBOKIJIA_04578

469. Phospholipase A1 (phosphatidylglycerol, n-C16:1) (periplasm)
   H2O + Phosphatidylglycerol (dihexadec-9-enoyl, n-C16:1) => 2-Acyl-sn-glycero-3-phosphoglycerol (n-C16:1) + hydron + palmitoleate  (periplasm)
   Genes: HBOKIJIA_04578

470. Phospholipase A2 (phosphatidylglycerol, n-C16:1) (periplasm)
   H2O + Phosphatidylglycerol (dihexadec-9-enoyl, n-C16:1) => 1-Acyl-sn-glycero-3-phosphoglycerol (n-C16:1) + hydron + palmitoleate  (periplasm)
   Genes: HBOKIJIA_04578

471. Lysophospholipase L1 (2-acylglycerophosphoglycerol, n-C16:1) (periplasm)
   1-Acyl-sn-glycero-3-phosphoglycerol (n-C16:1) + H2O => sn-glycero-3-phosphoglycerol(1-) + hydron + palmitoleate  (periplasm)
   Genes: HBOKIJIA_01058

472. Cardiolipin synthase (periplasmic, n-C14:1)
   2 Phosphatidylglycerol (ditetradec-7-enoyl, n-C14:1) <=> Cardiolipin (tetratetradec-7-enoyl, n-C14:1) + glycerol  (periplasm)
   Genes: HBOKIJIA_01906 or HBOKIJIA_01404

473. Cardiolipin hydrolase (periplasm, n-C14:1)
   Cardiolipin (tetratetradec-7-enoyl, n-C14:1) + H2O => hydron + 1,2-ditetradec-7-enoyl-sn-glycerol 3-phosphate + Phosphatidylglycerol (ditetradec-7-enoyl, n-C14:1)  (periplasm)

474. Phosphatidate phosphatase (periplasmic, n-C14:1)
   H2O + 1,2-ditetradec-7-enoyl-sn-glycerol 3-phosphate => 1,2-di-(7Z-tetradecenoyl)-sn-glycerol + phosphate  (periplasm)
   Genes: HBOKIJIA_01936

475. Phospholipase A2 (phosphatidate, n-C14:1) (periplasm)
   H2O + 1,2-ditetradec-7-enoyl-sn-glycerol 3-phosphate => 1-tetradec-7-enoyl-sn-glycerol 3-phosphate + hydron + myristoleate  (periplasm)
   Genes: HBOKIJIA_04578

476. Lysophospholipase L1 (2-acylglycerophosphotidate, n-C14:1) (periplasm)
   1-tetradec-7-enoyl-sn-glycerol 3-phosphate + H2O => sn-glycerol 3-phosphate(2-) + hydron + myristoleate  (periplasm)
   Genes: HBOKIJIA_01058

477. Phospholipase A1 (phosphatidate, n-C14:1) (periplasm)
   H2O + 1,2-ditetradec-7-enoyl-sn-glycerol 3-phosphate => 2-tetradec-7-enoyl-sn-glycerol 3-phosphate + myristoleate  (periplasm)
   Genes: HBOKIJIA_04578

478. Phospholipase A1 (phosphatidylglycerol, n-C14:1) (periplasm)
   H2O + Phosphatidylglycerol (ditetradec-7-enoyl, n-C14:1) => 2-Acyl-sn-glycero-3-phosphoglycerol (n-C14:1) + hydron + myristoleate  (periplasm)
   Genes: HBOKIJIA_04578

479. Phospholipase A2 (phosphatidylglycerol, n-C14:1) (periplasm)
   H2O + Phosphatidylglycerol (ditetradec-7-enoyl, n-C14:1) => 1-Acyl-sn-glycero-3-phosphoglycerol (n-C14:1) + hydron + myristoleate  (periplasm)
   Genes: HBOKIJIA_04578

480. Lysophospholipase L1 (2-acylglycerophosphoglycerol, n-C14:1) (periplasm)
   1-Acyl-sn-glycero-3-phosphoglycerol (n-C14:1) + H2O => sn-glycero-3-phosphoglycerol(1-) + hydron + myristoleate  (periplasm)
   Genes: HBOKIJIA_01058

481. Phosphatidylglycerol phosphate phosphatase (periplasm, n-C14:1)
   H2O + Phosphatidylglycerophosphate (ditetradec-7-enoyl, n-C14:1) => Phosphatidylglycerol (ditetradec-7-enoyl, n-C14:1) + phosphate  (periplasm)
   Genes: HBOKIJIA_00980 or HBOKIJIA_01936

482. Phosphatidylglycerol phosphate phosphatase (periplasm, n-C16:0)
   H2O + Phosphatidylglycerophosphate (dihexadecanoyl, n-C16:0) => Phosphatidylglycerol (dihexadecanoyl, n-C16:0) + phosphate  (periplasm)
   Genes: HBOKIJIA_00980 or HBOKIJIA_01936

483. Phosphatidylglycerol phosphate phosphatase (periplasm, n-C18:0)
   H2O + Phosphatidylglycerophosphate (dioctadecanoyl, n-C18:0) => Phosphatidylglycerol (dioctadecanoyl, n-C18:0) + phosphate  (periplasm)
   Genes: HBOKIJIA_00980 or HBOKIJIA_01936

484. Lysophospholipase L2 (2-acylglycerophosphotidate, n-C14:1)
   2-tetradec-7-enoyl-sn-glycerol 3-phosphate + H2O => sn-glycerol 3-phosphate(2-) + 2 hydron + myristoleate  (cytosol)
   Genes: HBOKIJIA_04582

485. Phosphatidylglycerol synthase (n-C16:0)
   CDP-dipalmitoyl-sn-glycerol(2-) + sn-glycerol 3-phosphate(2-) => cytidine 5'-monophosphate(2-) + hydron + Phosphatidylglycerophosphate (dihexadecanoyl, n-C16:0)  (cytosol)
   Genes: HBOKIJIA_02616

486. Phosphatidylglycerol phosphate phosphatase (n-C16:0)
   H2O + Phosphatidylglycerophosphate (dihexadecanoyl, n-C16:0) => Phosphatidylglycerol (dihexadecanoyl, n-C16:0) + phosphate  (cytosol)
   Genes: HBOKIJIA_00980 or HBOKIJIA_01936

487. Murein crosslinking transpeptidase 1A:(A2pm->D-ala) (periplasm)
   Two linked disacharide pentapeptide murein units (uncrosslinked, middle of chain) => D-alanine + Two disacharide linked murein units, pentapeptide crosslinked tetrapeptide (A2pm->D-ala) (middle of chain)  (periplasm)
   Genes: (HBOKIJIA_01184 and HBOKIJIA_00659 and HBOKIJIA_04117) or (HBOKIJIA_01184 and HBOKIJIA_00659 and HBOKIJIA_00722)

488. Murein D,D-carboxypeptidase (murein5px4p) (periplasm)
   H2O + Two disacharide linked murein units, pentapeptide crosslinked tetrapeptide (A2pm->D-ala) (middle of chain) => D-alanine + Two disacharide linked murein units, tetrapeptide corsslinked tetrapeptide (A2pm->D-ala) (middle of chain)  (periplasm)
   Genes: HBOKIJIA_01181 or HBOKIJIA_03926 or HBOKIJIA_01455 or HBOKIJIA_02728 or HBOKIJIA_00940 or HBOKIJIA_03130

489. Murein D,D-endopeptidase (murein4px4p) (periplasm)
   H2O + Two disacharide linked murein units, tetrapeptide corsslinked tetrapeptide (A2pm->D-ala) (middle of chain) => Two linked disacharide tetrapeptide murein units (uncrosslinked, middle of chain)  (periplasm)
   Genes: HBOKIJIA_03926 or HBOKIJIA_03031 or HBOKIJIA_02850 or HBOKIJIA_02363 or HBOKIJIA_02563 or HBOKIJIA_02891 or HBOKIJIA_00940

490. Murein lytic transglycosylase (murein4p4p) (periplasm)
   Two linked disacharide tetrapeptide murein units (uncrosslinked, middle of chain) => 2 N-Acetyl-D-glucosamine(anhydrous)N-Acetylmuramyl-tetrapeptide  (periplasm)
   Genes: HBOKIJIA_03653 or HBOKIJIA_00567 or HBOKIJIA_03489 or HBOKIJIA_03371 or HBOKIJIA_01845 or HBOKIJIA_03258 or HBOKIJIA_00785 or HBOKIJIA_01709

491. N-Acetyl-D-glucosamine(anhydrous)N-Acetylmuramyl-tetrapeptide amidase (periplasm)
   N-Acetyl-D-glucosamine(anhydrous)N-Acetylmuramyl-tetrapeptide + H2O => L-alanine-D-glutamate-meso-2,6-diaminoheptanedioate-D-alanine + N-Acetyl-D-glucosamine(anhydrous)N-Acetylmuramic acid  (periplasm)
   Genes: HBOKIJIA_03493 or HBOKIJIA_00300 or HBOKIJIA_03135 or HBOKIJIA_01483

492. Tetrapeptide L,D-carboxypeptidase (periplasm)
   L-alanine-D-glutamate-meso-2,6-diaminoheptanedioate-D-alanine + H2O => L-alanine-D-glutamate-meso-2,6-diaminoheptanedioate + D-alanine  (periplasm)
   Genes: HBOKIJIA_02891

493. N-Acetyl-D-glucosamine(anhydrous)N-Acetylmuramyl-tetrapeptide L,D-carboxypeptidase (periplasmic)
   N-Acetyl-D-glucosamine(anhydrous)N-Acetylmuramyl-tetrapeptide + H2O => D-alanine + N-Acetyl-D-glucosamine(anhydrous)N-Acetylmuramyl-tripeptide  (periplasm)
   Genes: HBOKIJIA_02891

494. N-Acetyl-D-glucosamine(anhydrous)N-Acetylmuramyl-tripeptide amidase (periplasm)
   N-Acetyl-D-glucosamine(anhydrous)N-Acetylmuramyl-tripeptide + H2O => L-alanine-D-glutamate-meso-2,6-diaminoheptanedioate + N-Acetyl-D-glucosamine(anhydrous)N-Acetylmuramic acid  (periplasm)
   Genes: HBOKIJIA_00300 or HBOKIJIA_03135 or HBOKIJIA_03493 or HBOKIJIA_01483

495. Murein L,D-carboxypeptidase (murein4p4p) (periplasm)
   H2O + Two linked disacharide tetrapeptide murein units (uncrosslinked, middle of chain) => D-alanine + Two linked disacharide tetrapeptide and tripeptide murein units (uncrosslinked, middle of chain)  (periplasm)
   Genes: HBOKIJIA_01541 or HBOKIJIA_02691 or HBOKIJIA_01725 or HBOKIJIA_02387 or HBOKIJIA_01434

496. Murein L,D-carboxypeptidase (murein4p3p) (periplasm)
   H2O + Two linked disacharide tetrapeptide and tripeptide murein units (uncrosslinked, middle of chain) => D-alanine + Two linked disacharide tripeptide murein units (uncrosslinked, middle of chain)  (periplasm)
   Genes: HBOKIJIA_01725 or HBOKIJIA_01434 or HBOKIJIA_02691 or HBOKIJIA_02387 or HBOKIJIA_01541

497. Murein lytic transglycosylase (murein3p3p) (periplasm)
   Two linked disacharide tripeptide murein units (uncrosslinked, middle of chain) => 2 N-Acetyl-D-glucosamine(anhydrous)N-Acetylmuramyl-tripeptide  (periplasm)
   Genes: HBOKIJIA_00567 or HBOKIJIA_03489 or HBOKIJIA_03371 or HBOKIJIA_01845 or HBOKIJIA_03653 or HBOKIJIA_03258 or HBOKIJIA_00785 or HBOKIJIA_01709

498. Murein lytic transglycosylase (murein4p3p) (periplasm)
   Two linked disacharide tetrapeptide and tripeptide murein units (uncrosslinked, middle of chain) => N-Acetyl-D-glucosamine(anhydrous)N-Acetylmuramyl-tripeptide + N-Acetyl-D-glucosamine(anhydrous)N-Acetylmuramyl-tetrapeptide  (periplasm)
   Genes: HBOKIJIA_03653 or HBOKIJIA_00567 or HBOKIJIA_03489 or HBOKIJIA_03371 or HBOKIJIA_01845 or HBOKIJIA_03258 or HBOKIJIA_00785 or HBOKIJIA_01709

499. Murein L,D-carboxypeptidase (murein5px4p) (periplasm)
   H2O + Two disacharide linked murein units, pentapeptide crosslinked tetrapeptide (A2pm->D-ala) (middle of chain) => D-alanyl-D-alanine zwitterion + Two disacharide linked murein units, tripeptide crosslinked tetrapeptide (A2pm->D-ala) (middle of chain)  (periplasm)
   Genes: HBOKIJIA_01541 or HBOKIJIA_02691 or HBOKIJIA_01725 or HBOKIJIA_02387 or HBOKIJIA_01434

500. Murein D,D-endopeptidase (murein3px4p) (periplasm)
   H2O + Two disacharide linked murein units, tripeptide crosslinked tetrapeptide (A2pm->D-ala) (middle of chain) => Two linked disacharide tetrapeptide and tripeptide murein units (uncrosslinked, middle of chain)  (periplasm)
   Genes: HBOKIJIA_03926 or HBOKIJIA_03031 or HBOKIJIA_02850 or HBOKIJIA_02363 or HBOKIJIA_02563 or HBOKIJIA_02891 or HBOKIJIA_00940

501. Murein D,D-endopeptidase (murein5px4p) (periplasm)
   H2O + Two disacharide linked murein units, pentapeptide crosslinked tetrapeptide (A2pm->D-ala) (middle of chain) => Two linked disacharide pentapeptide and tetrapeptide murein units (uncrosslinked, middle of chain)  (periplasm)
   Genes: HBOKIJIA_03926 or HBOKIJIA_03031 or HBOKIJIA_02850 or HBOKIJIA_02891 or HBOKIJIA_00940 or HBOKIJIA_02363 or HBOKIJIA_02563

502. Murein D,D-carboxypeptidase (murein5p4p) (periplasm)
   H2O + Two linked disacharide pentapeptide and tetrapeptide murein units (uncrosslinked, middle of chain) => D-alanine + Two linked disacharide tetrapeptide murein units (uncrosslinked, middle of chain)  (periplasm)
   Genes: HBOKIJIA_01181 or HBOKIJIA_03926 or HBOKIJIA_01455 or HBOKIJIA_02728 or HBOKIJIA_03130 or HBOKIJIA_00940

503. Murein crosslinking transpeptidase 1A:(A2pm->D-ala) (periplasm)
   Three linked disacharide pentapeptide murein units (uncrosslinked, middle of chain) => 2 D-alanine + Three disacharide linked murein units (pentapeptide crosslinked tetrapeptide (A2pm->D-ala) tetrapeptide corsslinked tetrapeptide (A2pm->D-ala)) (middle of chain)  (periplasm)
   Genes: (HBOKIJIA_01184 and HBOKIJIA_00659 and HBOKIJIA_04117) or (HBOKIJIA_01184 and HBOKIJIA_00659 and HBOKIJIA_00722)

504. Murein D,D-carboxypeptidase (murein5px4px4p) (periplasm)
   H2O + Three disacharide linked murein units (pentapeptide crosslinked tetrapeptide (A2pm->D-ala) tetrapeptide corsslinked tetrapeptide (A2pm->D-ala)) (middle of chain) => D-alanine + Three disacharide linked murein units (tetrapeptide crosslinked tetrapeptide (A2pm->D-ala) & tetrapeptide corsslinked tetrapeptide (A2pm->D-ala)) (middle of chain)  (periplasm)
   Genes: HBOKIJIA_01181 or HBOKIJIA_03926 or HBOKIJIA_01455 or HBOKIJIA_02728 or HBOKIJIA_03130 or HBOKIJIA_00940

505. Murein D,D-endopeptidase (murein4px4px4p) (periplasm)
   H2O + Three disacharide linked murein units (tetrapeptide crosslinked tetrapeptide (A2pm->D-ala) & tetrapeptide corsslinked tetrapeptide (A2pm->D-ala)) (middle of chain) => Three disacharide linked murein units (tetrapeptide crosslinked tetrapeptide (A2pm->D-ala), one uncrosslinked tetrapaptide) (middle of chain)  (periplasm)
   Genes: HBOKIJIA_03926 or HBOKIJIA_03031 or HBOKIJIA_02850 or HBOKIJIA_00940 or HBOKIJIA_02891 or HBOKIJIA_02363 or HBOKIJIA_02563

506. Murein lytic transglycosylase (murein4px4p4p) (periplasm)
   Three disacharide linked murein units (tetrapeptide crosslinked tetrapeptide (A2pm->D-ala), one uncrosslinked tetrapaptide) (middle of chain) => N-Acetyl-D-glucosamine(anhydrous)N-Acetylmuramyl-tetrapeptide + Two disacharide linked murein units, tetrapeptide corsslinked tetrapeptide (A2pm->D-ala) (middle of chain)  (periplasm)
   Genes: HBOKIJIA_00567 or HBOKIJIA_03489 or HBOKIJIA_03371 or HBOKIJIA_01845 or HBOKIJIA_03653 or HBOKIJIA_03258 or HBOKIJIA_00785 or HBOKIJIA_01709

507. Murein crosslinking transpeptidase 1B:(A2pm->A2pm) (periplasm)
   Two linked disacharide pentapeptide murein units (uncrosslinked, middle of chain) => D-alanyl-D-alanine zwitterion + Two disacharide linked murein units, pentapeptide corsslinked tripeptide (A2pm->A2pm) (middle of chain)  (periplasm)
   Genes: HBOKIJIA_02387 or HBOKIJIA_01541

508. Murein L,D-carboxypeptidase (murein5px3p) (periplasm)
   H2O + Two disacharide linked murein units, pentapeptide corsslinked tripeptide (A2pm->A2pm) (middle of chain) => D-alanyl-D-alanine zwitterion + Two disacharide linked murein units, tripeptide crosslinked tripeptide (A2pm->A2pm) (middle of chain)  (periplasm)
   Genes: HBOKIJIA_01541 or HBOKIJIA_02691 or HBOKIJIA_01725 or HBOKIJIA_02387 or HBOKIJIA_01434

509. Murein L,D-endopeptidase (murein3px3p) (periplasm)
   H2O + Two disacharide linked murein units, tripeptide crosslinked tripeptide (A2pm->A2pm) (middle of chain) => Two linked disacharide tripeptide murein units (uncrosslinked, middle of chain)  (periplasm)
   Genes: HBOKIJIA_03031

510. Murein L,D-endopeptidase (murein5px3p) (periplasm)
   H2O + Two disacharide linked murein units, pentapeptide corsslinked tripeptide (A2pm->A2pm) (middle of chain) => Two linked disacharide pentapeptide and tripeptide murein units (uncrosslinked, middle of chain)  (periplasm)
   Genes: HBOKIJIA_03031

511. Murein D,D-carboxypeptidase (murein5p3p) (periplasm)
   H2O + Two linked disacharide pentapeptide and tripeptide murein units (uncrosslinked, middle of chain) => D-alanine + Two linked disacharide tetrapeptide and tripeptide murein units (uncrosslinked, middle of chain)  (periplasm)
   Genes: HBOKIJIA_01181 or HBOKIJIA_03926 or HBOKIJIA_01455 or HBOKIJIA_02728 or HBOKIJIA_03130 or HBOKIJIA_00940

512. DsbC:glutathione thiotransferase
   Protein disulfide isomerase II (oxidized) + 2 glutathionate(1-) => Protein disulfide isomerase II (reduced) + glutathione disulfide(2-)  (periplasm)
   Genes: HBOKIJIA_03581

513. DsbG:glutathione thiotransferase
   Periplasmic disulfide isomerase/thiol-disulphide oxidase (oxidized) + 2 glutathionate(1-) => Periplasmic disulfide isomerase/thiol-disulphide oxidase (reduced) + glutathione disulfide(2-)  (periplasm)
   Genes: HBOKIJIA_01154

514. Phospholipase A2 (phosphatidylethanolamine, n-C14:1) (periplasm)
   H2O + Phosphatidylethanolamine (ditetradec-7-enoyl, n-C14:1) => 1-Acyl-sn-glycero-3-phosphoethanolamine (n-C14:1) + hydron + myristoleate  (periplasm)
   Genes: HBOKIJIA_04578

515. Lysophospholipase L1 (2-acylglycerophosphoethanolamine, n-C14:1) (periplasm)
   1-Acyl-sn-glycero-3-phosphoethanolamine (n-C14:1) + H2O => glycerophosphatidylethanolamine + hydron + myristoleate  (periplasm)
   Genes: HBOKIJIA_01058

516. Phospholipase A2 (phosphatidylethanolamine, n-C18:1) (periplasm)
   H2O + Phosphatidylethanolamine (dioctadec-11-enoyl, n-C18:1) => 1-Acyl-sn-glycero-3-phosphoethanolamine (n-C18:1) + hydron + oleate  (periplasm)
   Genes: HBOKIJIA_04578

517. Lysophospholipase L1 (2-acylglycerophosphoethanolamine, n-C18:1) (periplasm)
   1-Acyl-sn-glycero-3-phosphoethanolamine (n-C18:1) + H2O => glycerophosphatidylethanolamine + hydron + oleate  (periplasm)
   Genes: HBOKIJIA_01058

518. Phospholipase A2 (phosphatidylethanolamine, n-C14:0) (periplasm)
   H2O + Phosphatidylethanolamine (ditetradecanoyl, n-C14:0) => 1-myristoyl-sn-glycero-3-phosphoethanolamine zwitterion + hydron + tetradecanoate  (periplasm)
   Genes: HBOKIJIA_04578

519. Murein D,D-carboxypeptidase (murein5p5p) (periplasm)
   H2O + Two linked disacharide pentapeptide murein units (uncrosslinked, middle of chain) => D-alanine + Two linked disacharide pentapeptide and tetrapeptide murein units (uncrosslinked, middle of chain)  (periplasm)
   Genes: HBOKIJIA_01181 or HBOKIJIA_03926 or HBOKIJIA_01455 or HBOKIJIA_02728 or HBOKIJIA_03130 or HBOKIJIA_00940

520. N-Acetyl-D-glucosamine(anhydrous)N-Acetylmuramyl-tetrapeptide beta -1,4-N-acetylglucosaminidase
   N-Acetyl-D-glucosamine(anhydrous)N-Acetylmuramyl-tetrapeptide + H2O => N-acetyl-D-glucosamine + 1,6-anhydrous-N-Acetylmuramyl-tetrapeptide  (cytosol)
   Genes: HBOKIJIA_01719

521. Anhydrous-N-Acetylmuramyl-tetrapeptide L,D-carboxypeptidase
   1,6-anhydrous-N-Acetylmuramyl-tetrapeptide + H2O => D-alanine + 1,6-anhydrous-N-Acetylmuramyl-tripeptide  (cytosol)
   Genes: HBOKIJIA_01844

522. Anhydrous-N-Acetylmuramyl-tetrapeptide amidase
   1,6-anhydrous-N-Acetylmuramyl-tetrapeptide + H2O => L-alanine-D-glutamate-meso-2,6-diaminoheptanedioate-D-alanine + 1,6-anhydro-N-acetyl-beta-muramate  (cytosol)
   Genes: HBOKIJIA_00683

523. Murein L,D-carboxypeptidase (murein5p5p) (periplasm)
   H2O + Two linked disacharide pentapeptide murein units (uncrosslinked, middle of chain) => D-alanyl-D-alanine zwitterion + Two linked disacharide pentapeptide and tripeptide murein units (uncrosslinked, middle of chain)  (periplasm)
   Genes: HBOKIJIA_01725 or HBOKIJIA_02387 or HBOKIJIA_01434 or HBOKIJIA_01541 or HBOKIJIA_02691

524. Phosphatidylglycerol phosphate phosphatase (periplasm, n-C14:0)
   H2O + Phosphatidylglycerophosphate (didodecanoyl, n-C12:0) => Phosphatidylglycerol (didodecanoyl, n-C12:0) + phosphate  (periplasm)
   Genes: HBOKIJIA_00980 or HBOKIJIA_01936

525. Phosphatidylglycerol phosphate phosphatase (periplasm, n-C18:1)
   H2O + Phosphatidylglycerophosphate (dioctadec-11-enoyl, n-C18:1) => Phosphatidylglycerol (dioctadec-11-enoyl, n-C18:1) + phosphate  (periplasm)
   Genes: HBOKIJIA_00980 or HBOKIJIA_01936

526. Lysophospholipase L2 (2-acylglycerophosphoglycerol, n-C14:0)
   2-Acyl-sn-glycero-3-phosphoglycerol (n-C14:0) + H2O => sn-glycero-3-phosphoglycerol(1-) + hydron + tetradecanoate  (cytosol)
   Genes: HBOKIJIA_04582

527. Lysophospholipase L2 (2-acylglycerophosphoglycerol, n-C16:0)
   2-Acyl-sn-glycero-3-phosphoglycerol (n-C16:0) + H2O => sn-glycero-3-phosphoglycerol(1-) + hydron + hexadecanoate  (cytosol)
   Genes: HBOKIJIA_04582

528. Lysophospholipase L2 (2-acylglycerophosphoglycerol, n-C12:0)
   2-Acyl-sn-glycero-3-phosphoglycerol (n-C12:0) + H2O => dodecanoate + sn-glycero-3-phosphoglycerol(1-) + hydron  (cytosol)
   Genes: HBOKIJIA_04582

529. Phosphoethanolamine transferase (c-C16:1)
   (Kdo)2-lipid A(6-) (E. coli) + Phosphatidylethanolamine (dihexadec-9enoyl, n-C16:1) => 1,2-di-palmitoleoyl-2-sn-glycerol + Phosphoethanolamine KDO(2)-lipid (A)  (periplasm)
   Genes: HBOKIJIA_04275

530. Phosphatidylserine syntase (n-C16:0)
   CDP-dipalmitoyl-sn-glycerol(2-) + L-serine => cytidine 5'-monophosphate(2-) + hydron + Phosphatidylserine (dihexadecanoyl, n-C16:0)  (cytosol)
   Genes: HBOKIJIA_03286

531. Phosphatidylglycerol phosphate phosphatase (periplasm, n-C16:1)
   H2O + Phosphatidylglycerophosphate (dihexadec-9-enoyl, n-C16:1) => Phosphatidylglycerol (dihexadec-9-enoyl, n-C16:1) + phosphate  (periplasm)
   Genes: HBOKIJIA_00980 or HBOKIJIA_01936

532. Phospholipase A1 (phosphatidylethanolamine, n-C14:1) (periplasm)
   H2O + Phosphatidylethanolamine (ditetradec-7-enoyl, n-C14:1) => 2-Acyl-sn-glycero-3-phosphoethanolamine (n-C14:1) + hydron + myristoleate  (periplasm)
   Genes: HBOKIJIA_04578

533. Lysophospholipase L2 (2-acylglycerophosphoethanolamine, n-C12:0)
   2-Acyl-sn-glycero-3-phosphoethanolamine (n-C12:0) + H2O => dodecanoate + glycerophosphatidylethanolamine + hydron  (cytosol)
   Genes: HBOKIJIA_04582

534. Phospholipase A2 (phosphatidylethanolamine, n-C12:0) (periplasm)
   H2O + Phosphatidylethanolamine (didodecanoyl, n-C12:0) => PE(12:0/0:0) + dodecanoate + hydron  (periplasm)
   Genes: HBOKIJIA_04578

535. Lysophospholipase L2 (2-acylglycerophosphotidate, n-C12:0)
   2-dodecanoyl-sn-glycerol 3-phosphate + H2O => dodecanoate + sn-glycerol 3-phosphate(2-) + 2 hydron  (cytosol)
   Genes: HBOKIJIA_04582

536. Phospholipase A2 (phosphatidylethanolamine, n-C16:1) (periplasm)
   H2O + Phosphatidylethanolamine (dihexadec-9enoyl, n-C16:1) => 1-Acyl-sn-glycero-3-phosphoethanolamine (n-C16:1) + hydron + palmitoleate  (periplasm)
   Genes: HBOKIJIA_04578

537. Lysophospholipase L1 (2-acylglycerophosphoethanolamine, n-C16:1) (periplasm)
   1-Acyl-sn-glycero-3-phosphoethanolamine (n-C16:1) + H2O => glycerophosphatidylethanolamine + hydron + palmitoleate  (periplasm)
   Genes: HBOKIJIA_01058

538. Lysophospholipase L2 (2-acylglycerophosphotidate, n-C14:0)
   2-tetradecanoyl-sn-glycerol 3-phosphate + H2O => sn-glycerol 3-phosphate(2-) + 2 hydron + tetradecanoate  (cytosol)
   Genes: HBOKIJIA_04582

539. Lysophospholipase L2 (2-acylglycerophosphotidate, n-C16:0)
   2-hexadecanoyl-sn-glycerol 3-phosphate + H2O => sn-glycerol 3-phosphate(2-) + 2 hydron + hexadecanoate  (cytosol)
   Genes: HBOKIJIA_04582

540. Lysophospholipase L2 (2-acylglycerophosphotidate, n-C16:1)
   2-hexadec-9-enoyl-sn-glycerol 3-phosphate + H2O => sn-glycerol 3-phosphate(2-) + 2 hydron + palmitoleate  (cytosol)
   Genes: HBOKIJIA_04582

541. Lysophospholipase L2 (2-acylglycerophosphotidate, n-C18:0)
   2-octadecanoyl-sn-glycerol 3-phosphate + H2O => sn-glycerol 3-phosphate(2-) + 2 hydron + octadecanoate  (cytosol)
   Genes: HBOKIJIA_04582

542. Lysophospholipase L2 (2-acylglycerophosphotidate, n-C18:1)
   2-octadec-11-enoyl-sn-glycerol 3-phosphate + H2O => sn-glycerol 3-phosphate(2-) + 2 hydron + oleate  (cytosol)
   Genes: HBOKIJIA_04582

543. Cyclic pyranopterin monophosphate synthase
   GTP(4-) + H2O => Cyclic pyranopterin monophosphate + diphosphate(3-)  (cytosol)
   Genes: HBOKIJIA_01398 and HBOKIJIA_01396

544. Lipoate-ATP adenylate transferase
   ATP(4-) + (R)-lipoic acid => Lipoyl-AMP + diphosphate(3-)  (cytosol)
   Genes: HBOKIJIA_00561

545. Lipoyl-adenylate protein ligase
   Lipoyl-AMP => adenosine 5'-monophosphate(2-) + Lipoate (protein bound)  (cytosol)
   Genes: HBOKIJIA_00561

546. 1-O-Methyl-Beta-D-glucuronidase
   H2O + 1-O-methyl-Beta-D-glucuronate => D-glucopyranuronate + methanol  (cytosol)
   Genes: HBOKIJIA_02324

547. Enterochelin Esterase (Fe containing)
   Fe-enterobactin + H2O => 2-3-dihydroxybenzoylserine trimer-Fe-III  (cytosol)
   Genes: HBOKIJIA_01133

548. Fe(III)-(2,3-dihydroxybenzoylserine)3 reductase via NADPH
   2 2-3-dihydroxybenzoylserine trimer-Fe-III + NADPH(4-) => 2 2-3-dihydroxybenzoylserine trimer + 2 iron(2+) + 3 hydron + NADP(3-)  (cytosol)
   Genes: HBOKIJIA_03787

549. tellurite methyltransferase
   (S)-S-adenosyl-L-methionine + tellurite => S-adenosyl-L-homocysteine zwitterion + methanetelluronate(1-)  (cytosol)
   Genes: HBOKIJIA_02184

550. Phospho-AI-2 isomerase
   (2S)-2-hydroxy-3,4-diketopentyl phosphate(2-) => 3-hydroxy-5-phosphonooxypentane-2,4-dione  (cytosol)
   Genes: HBOKIJIA_02085

551. ?-D-xyloside xylohydrolase
   H2O + Isoprimeverose => D-glucopyranose + D-xylopyranose  (cytosol)
   Genes: HBOKIJIA_04394

552. Phosphoethanolamine transferase (c-C16:1)
   (Kdo)2-lipid A(6-) (E. coli) + Phosphatidylethanolamine (dioctadec-11-enoyl, n-C18:1) => 1,2-di-[(11Z)-octadecenoyl]glycerol + Phosphoethanolamine KDO(2)-lipid (A)  (periplasm)
   Genes: HBOKIJIA_04275

553. Acid phosphatase (FMN)
   FMN + H2O => phosphate + riboflavin  (periplasm)
   Genes: HBOKIJIA_00947

554. 2-hydroxycyclohepta-1,4,6-triene-1-carboxyl-CoA thioesterase
   2-hydroxycyclohepta-1,4,6-triene-1-carboxyl-CoA + H2O => 2-hydroxycyclohepta-1,4,6-triene-1-carboxylate + coenzyme A(4-)  (cytosol)
   Genes: HBOKIJIA_02207

555. cyclic bis(3'->5')diguanylate 3'-guanylylhydrolase
   Ecoli_panGEMs__C16463 + H2O => pGpG(3-)  (cytosol)
   Genes: HBOKIJIA_02520 and HBOKIJIA_01449 and HBOKIJIA_02892 and HBOKIJIA_03083 and HBOKIJIA_04254 and HBOKIJIA_00194 and HBOKIJIA_01021 and HBOKIJIA_01817

556. S-adenosyl-L-methionine:tRNA 5-(aminomethyl)-2-thiouridylate N-methyltransferase
   Ecoli_panGEMs__C11478 + (S)-S-adenosyl-L-methionine => Ecoli_panGEMs__C04728 + S-adenosyl-L-homocysteine zwitterion  (cytosol)
   Genes: HBOKIJIA_03027

557. 6-carboxy-5,6,7,8-tetrahydropterin ammonia-lyase
   Ecoli_panGEMs__cph4 => 7-carboxylato-7-deazaguanine + Ecoli_panGEMs__nh4  (cytosol)
   Genes: HBOKIJIA_03452

558. acyl-CoA:L-glutamine N-acyltransferase
   Ecoli_panGEMs__acoa + L-glutamine => Ecoli_panGEMs__C02716 + coenzyme A(4-)  (cytosol)
   Genes: HBOKIJIA_03521

559. N4-acetylcytidine amidohydrolase
   Ecoli_panGEMs__C22293 + H2O => acetate + cytidine  (cytosol)
   Genes: HBOKIJIA_03588

560. peptidylproline cis-trans-isomerase
   Ecoli_panGEMs__C03798 => Ecoli_panGEMs__C03633  (cytosol)
   Genes: HBOKIJIA_04073 and HBOKIJIA_04090 and HBOKIJIA_04528 and HBOKIJIA_00346 and HBOKIJIA_00605 and HBOKIJIA_01087

561. ferrocytochrome-c:hydrogen-peroxide oxidoreductase
   2 Ecoli_panGEMs__focytcc553 + Ecoli_panGEMs__h2o2 => 2 Ecoli_panGEMs__ficytc + 2 H2O  (cytosol)
   Genes: HBOKIJIA_04243

562. [Wnt]-O-(9Z)-hexadec-9-enoyl-L-serine acylhydrolase
   Ecoli_panGEMs__C21171 + H2O => Ecoli_panGEMs__C08362 + Ecoli_panGEMs__C21172  (cytosol)
   Genes: HBOKIJIA_00321 and HBOKIJIA_01232

563. dolichyl beta-D-glucosyl-phosphate:alpha-D-Glc-(1->3)-alpha-D-Glc-(1->3)-alpha-D-Man-(1->2)-alpha-D-Man-(1->2)-alpha-D-Man-(1->3)-[alpha-D-Man-(1->2)-alpha-D-Man-(1->3)-[alpha-D-Man-(1->2)-alpha-D-Man-(1->6)]-alpha-D-Man-(1->6)]-beta-D-Man-(1->4)-beta-D-GlcNAc-(1->4)-alpha-D-GlcNAc-diphosphodolichol alpha-1,2-glucosyltransferase (configuration-retaining)
   Ecoli_panGEMs__G10599 + Ecoli_panGEMs__G10618 => Ecoli_panGEMs__G00008 + Ecoli_panGEMs__G10622  (cytosol)
   Genes: HBOKIJIA_00931

564. CDP-diacylglycerol:phosphatidylglycerol diacylglycerolphosphotransferase (CMP-forming)
   Ecoli_panGEMs__cdpdag_cho + Ecoli_panGEMs__pglyc_cho => Ecoli_panGEMs__clpn_cho + cytidine 5'-monophosphate(2-)  (cytosol)
   Genes: HBOKIJIA_01660

565. glutathione gamma-glutamyl cyclotransferase (5-oxo-L-proline producing)
   glutathionate(1-) => Ecoli_panGEMs__5oxpro + L-cysteinylglycine zwitterion  (cytosol)
   Genes: HBOKIJIA_01874 and HBOKIJIA_02025

566. 2-O-(alpha-D-mannosyl)-3-phosphoglycerate phosphohydrolase
   Ecoli_panGEMs__C11516 + H2O => Ecoli_panGEMs__manglyc + phosphate  (cytosol)
   Genes: HBOKIJIA_02658

567. Ferrichrome Fe(III)-loading reaction (spontaneous)
   iron(3+) + Ferrichrome minus Fe(III) => Ferrichrome  (extracellular space)
   Genes: none (spontaneous)

568. Aerobactin Fe-loading reaction (spontaneous)
   aerobactinate(3-) + iron(3+) => Aerobactin  (extracellular space)
   Genes: none (spontaneous)

569. Ferroxamine Fe3-loading reaction (spontaneous)
   iron(3+) + Ferroxamine minus Fe(3) => Generic ferrioxamine-Fe-III  (extracellular space)
   Genes: none (spontaneous)

570. Enterobactin Fe(III) binding (spontaneous)
   enterobactin + iron(3+) => Fe-enterobactin  (extracellular space)
   Genes: none (spontaneous)

571. Fe(III) hydroxamate Fe-loading reaction (spontaneaous)
   iron(3+) + Fe(III)hydoxamate, unloaded => Fe(III)hydroxamate  (extracellular space)
   Genes: none (spontaneous)

572. Coprogen Fe-loading reaction (spontaneaous)
   Coprogen unloaded (no Fe(III)) + iron(3+) => Coprogen  (extracellular space)
   Genes: none (spontaneous)

573. Dicitrate Fe(III) binding (spontaneous)
   2 citrate(3-) + iron(3+) => Fe(III)dicitrate  (extracellular space)
   Genes: none (spontaneous)

574. O16 antigen polymerase (periplasm)
   2 O16 antigen undecaprenyl diphosphate => hydron + (O16 antigen)x2 undecaprenyl diphosphate + ditrans,polycis-undecaprenyl diphosphate(3-)  (periplasm)
   Genes: GAP

575. O16 antigen polymerase (periplasm)
   (O16 antigen)x2 undecaprenyl diphosphate + O16 antigen undecaprenyl diphosphate => hydron + (O16 antigen)x3 undecaprenyl diphosphate + ditrans,polycis-undecaprenyl diphosphate(3-)  (periplasm)
   Genes: GAP

576. O16 antigen polymerase (periplasm)
   (O16 antigen)x3 undecaprenyl diphosphate + O16 antigen undecaprenyl diphosphate => hydron + (O16 antigen)x4 undecaprenyl diphosphate + ditrans,polycis-undecaprenyl diphosphate(3-)  (periplasm)
   Genes: GAP

577. O16 anitgen (x4) ligase (periplasm)
   Core oligosaccharide lipid A + (O16 antigen)x4 undecaprenyl diphosphate => hydron + (O16 antigen)x4 core oligosaccharide lipid A + ditrans,polycis-undecaprenyl diphosphate(3-)  (periplasm)
   Genes: GAP

578. aconitase (half-reaction A, Citrate hydro-lyase)
   citrate(3-) <=> cis-aconitate(3-) + H2O  (cytosol)
   Genes: HBOKIJIA_00691 or HBOKIJIA_01934

579. Fe-enterobactin reduction via nadph
   2 Fe-enterobactin + NADPH(4-) => 2 enterobactin + 2 iron(2+) + hydron + NADP(3-)  (cytosol)
   Genes: HBOKIJIA_03787

580. Ferric-dicitrate reductase via nadph
   2 Fe(III)dicitrate + NADPH(4-) => 4 citrate(3-) + 2 iron(2+) + hydron + NADP(3-)  (cytosol)
   Genes: HBOKIJIA_03787